One subsystem of Reduced_model_CF_ZeLa_P6_Bio148 (LewisLabUCSD/iCHO3K), a genome-scale metabolic model of an organism or community that the file does not name: 28 reactions and 47 genes.

1. glyceraldehyde-3-phosphate dehydrogenase (NADH Repair)
   h2o + NADH => (R)-Nadhx(2-)  (mitochondrion)
   Genes: Gapdh

2. NAD(P)h_x epimerase
   (R)-Nadhx(2-) => (6s)-6-beta-hydroxy-1,4,5,6-tetrahydronicotinamide-adenine dinucleotide  (mitochondrion)
   Genes: Naxe

3. NAD(P)h_x dehydratase
   atp c10h12n5o13p3 + (6s)-6-beta-hydroxy-1,4,5,6-tetrahydronicotinamide-adenine dinucleotide => H+ + NADH + adp c10h12n5o10p2 + phosphate  (mitochondrion)
   Genes: Naxd

4. glyceraldehyde-3-phosphate dehydrogenase (NADPH Repair)
   h2o + NADPH => (R)-Nadphx  (mitochondrion)
   Genes: Gapdh

5. NAD(P)h_x epimerase
   (R)-Nadphx => (S)-Nadphx  (mitochondrion)
   Genes: Naxe

6. NAD(P)h_x dehydratase
   atp c10h12n5o13p3 + (S)-Nadphx => H+ + NADPH + adp c10h12n5o10p2 + phosphate  (mitochondrion)
   Genes: Naxd

7. NAD kinase, mitochondrial, EC 2.7.1.23
   NAD+ + atp c10h12n5o13p3 => H+ + NADP+ + adp c10h12n5o10p2  (mitochondrion)
   Genes: Nadk2

8. BiGGRxn81
   NAD+ + dgtp c10h12n5o13p3 <=> H+ + NADP+ + dgdp c10h12n5o10p2  (cytosol)
   Genes: Nadk2

9. BiGGRxn71
   h2o [mitochondrion] + NAD+ [mitochondrion] <=> H+ [mitochondrion] + adpribose c15h21n5o14p2 [cytosol] + nicotinamide [mitochondrion]
   Genes: Sirt4 or Sirt7 or Sirt3 or Sirt1 or Acer3 or Sirt5 or Sirt2 or Naaa

10. BiGGRxn72
   h2o + NADP+ <=> NAD+ + phosphate  (mitochondrion)
   Genes: Ctdspl2 or Inpp5f or LOC100758638 or Ptpdc1 or Pxylp1 or Sgpp2 or Sacm1l or Fig4 or Plpp6 or LOC107977536 or LOC107977589

11. Acid Phosphatase
   h2o + NADP+ => NAD+ + phosphate  (cytosol)
   Genes: Noct or Acp3

12. NAD+:Protein-L-Arginine ADP-D-Ribosyltransferase
   NAD+ + protein-l-arginine => H+ + protein-omega-n-(adenosine-5'-diphosphate-d-ribosyl)-l-arginine + nicotinamide  (cytosol)
   Genes: Sirt6 or Art4 or Art1 or Art5

13. NMN synthetase, EC 2.4.2.12
   H+ + 5-phospho-alpha-d-ribose 1-diphosphate + nicotinamide => diphosphate + nmn c11h14n2o8p  (cytosol)
   Genes: Nampt

14. Nicotinamide-Nucleotide Adenylyltransferase
   atp c10h12n5o13p3 + H+ + nmn c11h14n2o8p <=> diphosphate + NAD+  (cytosol)
   Genes: Nmnat3 or Nmnat2 or Nmnat2

15. Nicotinamide N-methyltransferase, EC 2.1.1.1
   s-adenosyl-l-methionine + nicotinamide => s-adenosyl-l-homocysteine + 1 methylnicotinamide c7h9n2o  (cytosol)
   Genes: Nnmt

16. purine-nucleoside phosphorylase, EC 2.4.2, 2.4.2.1
   phosphate + n ribosylnicotinamide c11h15n2o5 <=> H+ + alpha-d-ribose 1-phosphate + nicotinamide  (cytosol)
   Genes: Pnp

17. nucleotide phosphatase, EC 2.4.2.1
   H+ + alpha-d-ribose 1-phosphate + nicotinate => phosphate + nicotinate d-ribonucleoside  (cytosol)
   Genes: Pnp

18. Nicotinate D-Ribonucleoside Kinase, EC 2.7.1.173
   atp c10h12n5o13p3 + nicotinate d-ribonucleoside => H+ + adp c10h12n5o10p2 + nicotinate d-ribonucleotide  (cytosol)

19. nicotinate phosphoribosyltransferase
   atp c10h12n5o13p3 + h2o + 5-phospho-alpha-d-ribose 1-diphosphate + nicotinate <=> diphosphate + phosphate + adp c10h12n5o10p2 + nicotinate d-ribonucleotide  (cytosol)
   Genes: Naprt

20. Nicotinate-Nucleotide Adenylyltransferase, EC 2.7.7.1, 2.7.7.18
   atp c10h12n5o13p3 + H+ + nicotinate d-ribonucleotide => diphosphate + deamino-nad+  (cytosol)
   Genes: Nmnat3 or Nmnat2 or Nmnat2 or Nmnat1

21. NAD synthase (glutamine-hydrolysing), EC 6.3.5.1
   atp c10h12n5o13p3 + h2o + l-glutamine + deamino-nad+ => amp c10h12n5o7p + H+ + diphosphate + l-glutamate(1-) + NAD+  (cytosol)
   Genes: Nadsyn1

22. Nicotinate D-Ribonucleotide Phosphohydrolase, EC 3.1.3.-, 3.1.3.5
   h2o + nicotinate d-ribonucleotide => phosphate + nicotinate d-ribonucleoside  (cytosol)
   Genes: Nt5e or Nt5c2 or Nt5c1a or Nt5c or Nt5c1b or Nt5c3a

23. NAD kinase, EC 2.7.1.23
   atp c10h12n5o13p3 + NAD+ => H+ + NADP+ + adp c10h12n5o10p2  (cytosol)
   Genes: Nadk

24. Nicotinamide-Nucleotide Adenylyltransferase, Mitochondrial, EC 2.7.7.1, 2.7.7.18
   H+ + atp c10h12n5o13p3 + nmn c11h14n2o8p => NAD+ + diphosphate  (mitochondrion)
   Genes: Nmnat3

25. nicotinamide-nucleotide adenylyltransferase, EC 2.7.7.1, 2.7.7.18
   H+ + atp c10h12n5o13p3 + nmn c11h14n2o8p => diphosphate + NAD+  (nucleus)
   Genes: Nmnat1 or Nmnat2

26. Nicotinate-Nucleotide Adenylyltransferase, Mitochondrial, EC 2.7.7.1, 2.7.7.18
   H+ + atp c10h12n5o13p3 + nicotinate d-ribonucleotide => diphosphate + deamino-nad+  (mitochondrion)
   Genes: Nmnat3

27. nicotinate-nucleotide diphosphorylase (carboxylating), EC 2.4.2.19
   2 H+ + 5-phospho-alpha-d-ribose 1-diphosphate + quinolinic acid => diphosphate + co2 + nicotinate d-ribonucleotide  (cytosol)
   Genes: Qprt

28. ribosylnicotinamide kinase, EC 2.7.1.22
   atp c10h12n5o13p3 + n ribosylnicotinamide c11h15n2o5 => H+ + adp c10h12n5o10p2 + nmn c11h14n2o8p  (cytosol)
   Genes: LOC100751894 or Nmrk2

Subsystem: NAD METABOLISM